One subsystem of Model Exported from COBRA Toolbox (hongzhonglu/yeast_GEM_multi_omics_analysis), a genome-scale metabolic model of Saccharomyces cerevisiae S288C: 21 reactions and 14 genes.

1. 2-deoxy-D-arabino-heptulosonate 7-phosphate synthetase
   D-erythrose 4-phosphate + H2O + phosphoenolpyruvate -> 7-phospho-2-dehydro-3-deoxy-D-arabino-heptonic acid + phosphate  (cytoplasm)
   Genes: ARO3 or ARO4

2. 3-deoxy-D-arabino-heptulosonate 7-phosphate synthetase
   D-erythrose 4-phosphate + H2O + phosphoenolpyruvate -> 7-phospho-2-dehydro-3-deoxy-D-arabino-heptonic acid + phosphate  (cytoplasm)
   Genes: ARO4 or ARO3

3. 3-dehydroquinate synthase
   7-phospho-2-dehydro-3-deoxy-D-arabino-heptonic acid -> 3-dehydroquinate + phosphate  (cytoplasm)
   Genes: ARO1

4. 3-dehydroquinate dehydratase
   3-dehydroquinate -> 3-dehydroshikimate + H2O  (cytoplasm)
   Genes: ARO1

5. shikimate dehydrogenase
   3-dehydroshikimate + H+ + NADPH -> NADP(+) + shikimate  (cytoplasm)
   Genes: ARO1

6. prephenate dehydrogenase (NADP)
   NADP(+) + prephenate -> 3-(4-hydroxyphenyl)pyruvate + CO2 + NADPH  (cytoplasm)
   Genes: TYR1

7. tyrosine transaminase
   3-(4-hydroxyphenyl)pyruvate + L-alanine <-> L-tyrosine + pyruvate  (cytoplasm)
   Genes: ARO9

8. phenylalanine transaminase
   L-phenylalanine + pyruvate <-> keto-phenylpyruvate + L-alanine  (cytoplasm)
   Genes: ARO9
   Note: MetaNetX ID curated (PR #220) | KEGG ID curated (PR #220)

9. phenylalanine transaminase
   2-oxoglutarate + L-phenylalanine <-> keto-phenylpyruvate + L-glutamate  (cytoplasm)
   Genes: ARO8
   Note: MetaNetX ID curated (PR #220)

10. tryptophan transaminase
   keto-phenylpyruvate + L-tryptophan -> indole-3-pyruvate + L-phenylalanine  (cytoplasm)
   Genes: ARO9

11. shikimate kinase
   ATP + shikimate -> 3-phosphoshikimic acid + ADP + H+  (cytoplasm)
   Genes: ARO1

12. 3-phosphoshikimate 1-carboxyvinyltransferase
   3-phosphoshikimic acid + phosphoenolpyruvate -> 5-O-(1-carboxyvinyl)-3-phosphoshikimic acid + phosphate  (cytoplasm)
   Genes: ARO1

13. chorismate synthase
   5-O-(1-carboxyvinyl)-3-phosphoshikimic acid -> chorismate + phosphate  (cytoplasm)
   Genes: ARO2

14. anthranilate synthase
   chorismate + L-glutamine -> anthranilate + H+ + L-glutamate + pyruvate  (cytoplasm)
   Genes: TRP2 and TRP3

15. anthranilate phosphoribosyltransferase
   anthranilate + PRPP -> diphosphate + N-(5-phospho-beta-D-ribosyl)anthranilate  (cytoplasm)
   Genes: TRP4

16. phosphoribosylanthranilate isomerase
   N-(5-phospho-beta-D-ribosyl)anthranilate -> 1-(2-carboxyphenylamino)-1-deoxy-D-ribulose 5-phosphate  (cytoplasm)
   Genes: TRP1

17. indole-3-glycerol-phosphate synthase
   1-(2-carboxyphenylamino)-1-deoxy-D-ribulose 5-phosphate + H+ -> 1-C-(indol-3-yl)glycerol 3-phosphate + CO2 + H2O  (cytoplasm)
   Genes: TRP3

18. tryptophan synthase (indoleglycerol phosphate)
   1-C-(indol-3-yl)glycerol 3-phosphate + L-serine -> glyceraldehyde 3-phosphate + H2O + L-tryptophan  (cytoplasm)
   Genes: TRP5

19. tryptophan transaminase
   2-oxoglutarate + L-tryptophan -> indole-3-pyruvate + L-glutamate  (cytoplasm)
   Genes: ARO8

20. chorismate mutase
   chorismate -> prephenate  (cytoplasm)
   Genes: ARO7

21. prephenate dehydratase
   H+ + prephenate -> CO2 + H2O + keto-phenylpyruvate  (cytoplasm)
   Genes: PHA2
   Note: MetaNetX ID curated (PR #220)

Subsystem: Phenylalanine, tyrosine and tryptophan biosynthesis